Cardiolipin Biosynthesis CL(12:0/i-13:0/i-17:0/18:2(9Z,11Z)) (SMP0267841)

Organism: Mus musculus
Category: Metabolite Pathway / Metabolic

Description
Cardiolipin (CL) is an important component of the inner mitochondrial membrane where it constitutes about 20% of the total lipid composition. It is essential for the optimal function of numerous enzymes that are involved in mitochondrial energy metabolism (Wikipedia). Cardiolipin biosynthesis occurs mainly in the mitochondria, but there also exists an alternative synthesis route for CDP-diacylglycerol that takes place in the endoplasmic reticulum. This second route may supplement this pathway. All membrane-localized enzymes are coloured dark green in the image. First, dihydroxyacetone phosphate (or glycerone phosphate) from glycolysis is used by the cytosolic enzyme glycerol-3-phosphate dehydrogenase [NAD(+)] to synthesize sn-glycerol 3-phosphate. Second, the mitochondrial outer membrane enzyme glycerol-3-phosphate acyltransferase esterifies an acyl-group to the sn-1 position of sn-glycerol 3-phosphate to form 1-acyl-sn-glycerol 3-phosphate (lysophosphatidic acid or LPA). Third, the enzyme 1-acyl-sn-glycerol-3-phosphate acyltransferase converts LPA into phosphatidic acid (PA or 1,2-diacyl-sn-glycerol 3-phosphate) by esterifying an acyl-group to the sn-2 position of the glycerol backbone. PA is then transferred to the inner mitochondrial membrane to continue cardiolipin synthesis. Fourth, magnesium-dependent phosphatidate cytidylyltransferase catalyzes the conversion of PA into CDP-diacylglycerol. Fifth, CDP-diacylglycerol--glycerol-3-phosphate 3-phosphatidyltransferase synthesizes phosphatidylglycerophosphate (PGP). Sixth, phosphatidylglycerophosphatase and protein-tyrosine phosphatase dephosphorylates PGP to form phosphatidylglycerol (PG). Last, cardiolipin synthase catalyzes the synthesis of cardiolipin by transferring a phosphatidyl group from a second CDP-diacylglycerol to PG. It requires a divalent metal cation cofactor.

References
PMID 3027100, PMID 3755721, PMID 3015943, PMID 1721057, PMID 16682971, PMID 16141072